Pathway: Sulfur metabolism - Acinetobacter sp. TGL-Y2
KEGG pathway acv00920
Organism: Acinetobacter sp. TGL-Y2 (Prokaryotes > Bacteria > other Gammaproteobacteria > Acinetobacter)
Derived from the reference map by orthology, which does not show that the pathway is active here.
Class: Metabolism > Energy metabolism

Cysteine biosynthesis, serine => cysteine (module M00021, complete in this genome)
1. L-Serine => O-Acetyl-L-serine. L-Serine + Acetyl-CoA <=> O-Acetyl-L-serine + CoA (R00586, EC 2.3.1.30). Catalysed by serine O-acetyltransferase: AMD27_06435, AMD27_10225.
2. O-Acetyl-L-serine + Hydrogen sulfide => L-Cysteine. O-Acetyl-L-serine + Hydrogen sulfide <=> L-Cysteine + Acetate (R00897, EC 2.5.1.47). Catalysed by cysteine synthase: AMD27_07650.

Assimilatory sulfate reduction, sulfate => H2S (module M00176, partly present)
1. Sulfate <=> Adenylyl sulfate. ATP + Sulfate <=> Diphosphate + Adenylyl sulfate (R00529, EC 2.7.7.4). Catalysed by sulfate adenylyltransferase subunit 1: cysN (AMD27_04205); sulfate adenylyltransferase subunit 2: AMD27_04200.
2. Adenylyl sulfate => 3'-Phosphoadenylyl sulfate. Reaction R00509. No gene is listed for this step.
3. 3'-Phosphoadenylyl sulfate => Sulfite. Thioredoxin + 3'-Phosphoadenylyl sulfate <=> Thioredoxin disulfide + Sulfite + Adenosine 3',5'-bisphosphate (R02021, EC 1.8.4.8). Catalysed by phosphoadenosine phosphosulfate reductase: AMD27_11850.
4. Sulfite <=> Hydrogen sulfide. Hydrogen sulfide + 3 NADP+ + 3 H2O <=> Sulfite + 3 NADPH + 3 H+ (R00858, EC 1.8.1.2). Catalysed by sulfite reductase (NADPH) flavoprotein alpha-component: AMD27_12030; sulfite reductase (NADPH) hemoprotein beta-component: AMD27_12825.

Dimethylsulfoniopropionate (DMSP) degradation, demethylation pathway, DMSP => methanethiol (module M00990, partly present)
1. S,S-Dimethyl-beta-propiothetin => 3-(Methylthio)propanoate. Reaction R10333. No gene is listed for this step.
2. 3-(Methylthio)propanoate => 3-(Methylthio)propanoyl-CoA. ATP + 3-(Methylthio)propanoate + CoA <=> AMP + Diphosphate + 3-(Methylthio)propanoyl-CoA (R10820, EC 6.2.1.44). Catalysed by 3-(methylthio)propionyl---CoA ligase: AMD27_02690, AMD27_07655.
3. 3-(Methylthio)propanoyl-CoA => 3-(Methylthio)acryloyl-CoA. 3-(Methylthio)propanoyl-CoA + Acceptor <=> 3-(Methylthio)acryloyl-CoA + Reduced acceptor (R11130, EC 1.3.99.41). Catalysed by 3-(methylsulfanyl)propanoyl-CoA dehydrogenase: AMD27_12915, AMD27_12920, AMD27_14240.
4. 3-(Methylthio)acryloyl-CoA => Methanethiol + Acetaldehyde. Reaction R10936. No gene is listed for this step.

Further reactions
- 3'-Phosphoadenylyl sulfate => Adenylyl sulfate. 3'-Phosphoadenylyl sulfate + H2O <=> Adenylyl sulfate + Orthophosphate (R00508, EC 3.1.3.7). Catalysed by 3'(2'), 5'-bisphosphate nucleotidase: AMD27_08820.
- O-Succinyl-L-homoserine + Hydrogen sulfide => Succinate + L-Homocysteine. O-Succinyl-L-homoserine + Hydrogen sulfide <=> L-Homocysteine + Succinate (R01288, EC 2.5.1.-). Catalysed by O-succinylhomoserine sulfhydrylase: AMD27_07420.
- Thiosulfate => Sulfite. Thiosulfate + Cyanide ion <=> Sulfite + Thiocyanate (R01931, EC 2.8.1.1). Catalysed by thiosulfate/3-mercaptopyruvate sulfurtransferase: AMD27_15560.
- L-Homoserine => O-Succinyl-L-homoserine. Succinyl-CoA + L-Homoserine <=> CoA + O-Succinyl-L-homoserine (R01777, EC 2.3.1.46). Catalysed by homoserine O-acetyltransferase/O-succinyltransferase: AMD27_02335.
- Alkanesulfonate => Sulfite. Alkanesulfonate + Reduced FMN + Oxygen <=> Aldehyde + FMN + Sulfite + H2O (R07210, EC 1.14.14.5). Catalysed by FMN reductase: AMD27_15070; alkanesulfonate monooxygenase: AMD27_15860.
- Dimethyl sulfone => Methanesulfonic acid. Dimethyl sulfone + 2 Reduced FMN + 2 Oxygen <=> Methanesulfonic acid + Formaldehyde + 2 FMN + 2 H2O (R10203, EC 1.14.14.35). Catalysed by dimethylsulfone monooxygenase: AMD27_15075.
- Methanesulfonic acid => Sulfite. Methanesulfonic acid + Reduced FMN + Oxygen <=> FMN + Sulfite + H2O + Formaldehyde (R10206, EC 1.14.14.34, 1.14.14.5). Catalysed by FMN reductase: AMD27_15070; alkanesulfonate monooxygenase: AMD27_15860.

Other genes on the map
- AMD27_05820: ABC transporter permease [K02048]
- AMD27_14685: ABC transporter permease [K23163]
- AMD27_14690: ABC transporter permease [K23163]
- AMD27_05810: sulfate ABC transporter permease subunit CysT [K02046]
- cysW (AMD27_05805): sulfate/thiosulfate transporter permease subunit [K02047]
- AMD27_05800: sulfate ABC transporter ATP-binding protein [K02045; EC 7.3.2.3]
- AMD27_15850: ABC transporter substrate-binding protein [K15553]
- AMD27_15855: sulfonate ABC transporter substrate-binding protein [K15553]
- AMD27_15865: ABC transporter permease [K15554]
- ssuB (AMD27_15870): aliphatic sulfonate ABC transporter ATP-binding protein [K15555; EC 7.6.2.14]

Modules complete in this genome
- Cysteine biosynthesis, serine => cysteine (M00021)
